One subsystem of AGORA2 Escherichia coli O104 H4 str Ec11 4987, a genome-scale metabolic model of Escherichia coli O104 H4 str Ec11 4987, version 2.01: 4 reactions and 5 genes.

reaction | equation | compartment | EC | gene rule | PMID
4 hydroxybenzoate carboxy lyase phenol forming | 4-hydroxybenzoate + proton <=> Carbon dioxide + Phenol | cytosol | - | BAE69_RS15455 | -
4-Nitrophenyl phosphate phosphohydrolase | 4-nitrophenyl phosphate(2-) + Water => proton + hydrogenphosphate + 4-Hydroxynitrobenzene, p-Nitrophenol | cytosol | 3.1.3.1, 3.1.3.2, 3.1.3.41 | BAE69_RS18830 or WP_001351506.1 | -
ATP:anthranilate N-adenylyltransferase | anthranilate + ATP <=> N-Adenylylanthranilate + Diphosphate | cytosol | - | BAE69_RS17660 | -
Acylamide aminohydrolase | Benzamide + Water => benzoate + Ammonium | cytosol | 3.5.1.4 | BAE69_RS18045 | -

Genes: BAE69_RS15455, BAE69_RS18830, WP_001351506.1, BAE69_RS17660, BAE69_RS18045

Subsystem: Aminobenzoate degradation